Reactions with no subsystem in an organism or community that the file does not name (part 1 of 2)
Subsystem of Cutibacterium_4 (cgj-tang/MAMBO_MCMC_run), a genome-scale metabolic model of an organism or community that the file does not name. It holds 297 reactions and 208 genes.

reaction | equation | compartment | EC | gene rule | PMID
Lysophospholipase L2 (2-acylglycerophosphoglycerol, n-C18:1) | H2O + 2-Acyl-sn-glycero-3-phosphoglycerol octadec-11-enoyl <=> H+ + Glycerophosphoglycerol + octadecenoate | cytosol_0 | 3.1.1.5 | ((kb|g.2938.peg.905) or (kb|g.2938.peg.916) or (kb|g.2938.peg.573)) or ((kb|g.2938.peg.1086) or (kb|g.2938.peg.540) or (kb|g.2938.peg.749)) | -
Lysophospholipase L1 (2-acylglycerophosphoglycerol, n-C16:1) (periplasm) | H2O + 1-Acyl-sn-glycero-3-phosphoglycerol hexadec-9-enoyl <=> H+ + Glycerophosphoglycerol + hexadecenoate | cytosol_0 | 3.1.1.5 | ((kb|g.2938.peg.905) or (kb|g.2938.peg.916) or (kb|g.2938.peg.573)) or ((kb|g.2938.peg.1086) or (kb|g.2938.peg.540) or (kb|g.2938.peg.749)) | -
Lysophospholipase L1 (2-acylglycerophosphoglycerol, n-C18:1) (periplasm) | H2O + 1-Acyl-sn-glycero-3-phosphoglycerol octadec-11-enoyl <=> H+ + Glycerophosphoglycerol + octadecenoate | cytosol_0 | 3.1.1.5 | ((kb|g.2938.peg.905) or (kb|g.2938.peg.916) or (kb|g.2938.peg.573)) or ((kb|g.2938.peg.1086) or (kb|g.2938.peg.540) or (kb|g.2938.peg.749)) | -
Lysophospholipase L1 (2-acylglycerophosphoglycerol, n-C14:1) (periplasm) | H2O + 1-Acyl-sn-glycero-3-phosphoglycerol tetradec-7-enoyl <=> H+ + Glycerophosphoglycerol + tetradecenoate | cytosol_0 | 3.1.1.5 | ((kb|g.2938.peg.905) or (kb|g.2938.peg.916) or (kb|g.2938.peg.573)) or ((kb|g.2938.peg.1086) or (kb|g.2938.peg.540) or (kb|g.2938.peg.749)) | -
Glycerophosphodiester phosphodiesterase (Glycerophosphoglycerol) | H2O + Glycerophosphoglycerol => Glycerol-3-phosphate + Glycerol | cytosol_0 | 3.1.4.46 | (kb|g.2938.peg.1552) or (kb|g.2938.peg.874) | -
Lysophospholipase L1 (2-acylglycerophosphotidate, n-C16:1) (periplasm) | H2O + 1-hexadec-9-enoyl-sn-glycerol 3-phosphate <=> H+ + Glycerol-3-phosphate + hexadecenoate | cytosol_0 | 3.1.1.5 | ((kb|g.2938.peg.905) or (kb|g.2938.peg.916) or (kb|g.2938.peg.573)) or ((kb|g.2938.peg.1086) or (kb|g.2938.peg.540) or (kb|g.2938.peg.749)) | -
Lysophospholipase L2 (2-acylglycerophosphotidate, n-C18:1) | H2O + 2-octadec-11-enoyl-sn-glycerol 3-phosphate <=> H+ + Glycerol-3-phosphate + octadecenoate | cytosol_0 | 3.1.1.5 | ((kb|g.2938.peg.905) or (kb|g.2938.peg.916) or (kb|g.2938.peg.573)) or ((kb|g.2938.peg.1086) or (kb|g.2938.peg.540) or (kb|g.2938.peg.749)) | -
isoheptadecanoyl-CDPdiacylglycerol:sn-glycerol-3-phosphate 3-phosphatidyltransferase | Glycerol-3-phosphate + CDP-1,2-diisoheptadecanoylglycerol <=> CMP + Diisoheptadecanoylphosphatidylglycerophosphate | cytosol_0 | 2.7.8.5 | (kb|g.2938.peg.1941) or (kb|g.2938.peg.2072) or (kb|g.2938.peg.1483) | -
isoheptadecanoyl-Phosphatidylglycerophosphate phosphohydrolase | H2O + Diisoheptadecanoylphosphatidylglycerophosphate => Phosphate + H+ + Diisoheptadecanoylphosphatidylglycerol | cytosol_0 | 3.1.3.27 | unknown gene | -
isoheptadecanoyl-cardiolipin synthase | 2 Diisoheptadecanoylphosphatidylglycerol => Glycerol + Isoheptadecanoylcardiolipin (B. subtilis) | cytosol_0 | - | unknown gene | -
GramNegativeBiomass auto biomass | 35.5403 H2O + 40.1102 ATP + 0.00309647 NAD + 0.00309647 NADP + 0.00309647 CoA + 0.00309647 FAD + 0.00309647 Pyridoxal phosphate + 0.00309647 S-Adenosyl-L-methionine + 0.219088 L-Glutamate + 0.00309647 Heme + 0.00309647 Mn2+ + 0.50987 Glycine + 0.00309647 Zn2+ + 0.427934 L-Alanine + 0.135407 GTP + 0.285438 L-Lysine + 0.200831 L-Aspartate + 0.00309647 GSH + 0.00309647 Sulfate + 0.246697 L-Arginine + 0.0841036 CTP + 0.219088 L-Glutamine + 0.179456 L-Serine + 0.00309647 TPP + 0.00309647 Cu2+ + 0.127801 L-Methionine + 0.0908319 UTP + 0.00309647 Ca2+ + 0.0472019 L-Tryptophan + 0.154519 L-Phenylalanine + 0.120677 L-Tyrosine + 0.0761465 L-Cysteine + 0.00309647 Tetrahydrofolate + 0.00309647 Cl- + 0.375389 L-Leucine + 0.0128032 dATP + 0.00309647 Putrescine + 0.0792636 L-Histidine + 0.184355 L-Proline + 0.200831 L-Asparagine + 0.00309647 Co2+ + 0.352233 L-Valine + 0.211073 L-Threonine + 0.00309647 Calomide + 0.00309647 10-Formyltetrahydrofolate + 0.00309647 K+ + 0.00309647 Riboflavin + 0.0192348 dGTP + 0.00309647 Mg + 0.00309647 Spermidine + 0.241799 L-Isoleucine + 0.00309647 5-Methyltetrahydrofolate + 0.0192348 dCTP + 0.0128032 TTP + 0.00309647 Siroheme + 0.0250106 Bactoprenyl diphosphate + 0.00309647 Fe2+ + 0.00309647 fe3 + 0.00309647 ACP + 0.00309647 2-Demethylmenaquinone 8 + 0.0250106 core oligosaccharide lipid A + 0.00309647 Menaquinone 8 + 0.010648 phosphatidylethanolamine dioctadecanoyl + 0.010648 Phosphatidylglycerol dioctadecanoyl + 0.00309647 Ubiquinone-8 + 0.0250106 Peptidoglycan polymer (n subunits) + 0.010648 Diisoheptadecanoylphosphatidylethanolamine + 0.010648 Dianteisoheptadecanoylphosphatidylethanolamine + 0.010648 Diisoheptadecanoylphosphatidylglycerol + 0.010648 Dianteisoheptadecanoylphosphatidylglycerol + 0.010648 Stearoylcardiolipin (B. subtilis) + 0.010648 Isoheptadecanoylcardiolipin (B. subtilis) + 0.010648 Anteisoheptadecanoylcardiolipin (B. subtilis) + Protein biosynthesis + DNA replication + RNA transcription => 40 ADP + 39.9969 Phosphate + 0.484594 PPi + 40 H+ + 0.00309647 Dimethylbenzimidazole + 0.00309647 Cobinamide + Biomass + 0.00309647 apo-ACP + 0.0250106 Peptidoglycan polymer (n-1 subunits) | cytosol_0 | - | - | -
Peptidoglycan subunit synthesis | Undecaprenyl-diphospho-N-acetylmuramoyl--N-acetylglucosamine-L-ala-D-glu-meso-2-6-diaminopimeloyl-D-ala-D-ala + Peptidoglycan polymer (n-1 subunits) <=> Bactoprenyl diphosphate + Peptidoglycan polymer (n subunits) | cytosol_0 | - | (kb|g.2938.peg.793) or (kb|g.2938.peg.2328) | -
Lysophospholipase L2 (2-acylglycerophosphotidate, n-C18:0) | H2O + 2-octadecanoyl-sn-glycerol 3-phosphate <=> H+ + Glycerol-3-phosphate + ocdca | cytosol_0 | 3.1.1.5 | ((kb|g.2938.peg.905) or (kb|g.2938.peg.916) or (kb|g.2938.peg.573)) or ((kb|g.2938.peg.1086) or (kb|g.2938.peg.540) or (kb|g.2938.peg.749)) | -
Phosphatidylglycerol synthase (n-C16:0) | Glycerol-3-phosphate + CDP-1,2-dihexadecanoylglycerol <=> CMP + Phosphatidylglycerophosphate dihexadecanoyl | cytosol_0 | 2.7.8.5 | (kb|g.2938.peg.1941) or (kb|g.2938.peg.2072) or (kb|g.2938.peg.1483) | -
anteisopentadecanoyl-CDPdiacylglycerol:sn-glycerol-3-phosphate 3-phosphatidyltransferase | Glycerol-3-phosphate + CDP-1,2-dianteisopentadecanoylglycerol <=> CMP + Dianteisopentadecanoylphosphatidylglycerophosphate | cytosol_0 | 2.7.8.5 | (kb|g.2938.peg.1941) or (kb|g.2938.peg.2072) or (kb|g.2938.peg.1483) | -
Phosphatidylglycerol synthase (n-C18:1) | Glycerol-3-phosphate + CDP-1,2-dioctadec-11-enoylglycerol <=> CMP + Phosphatidylglycerophosphate dioctadec-11-enoyl | cytosol_0 | 2.7.8.5 | (kb|g.2938.peg.1941) or (kb|g.2938.peg.2072) or (kb|g.2938.peg.1483) | -
Lysophospholipase L2 (2-acylglycerophosphotidate, n-C12:0) | H2O + 2-dodecanoyl-sn-glycerol 3-phosphate <=> H+ + Glycerol-3-phosphate + ddca | cytosol_0 | 3.1.1.5 | ((kb|g.2938.peg.905) or (kb|g.2938.peg.916) or (kb|g.2938.peg.573)) or ((kb|g.2938.peg.1086) or (kb|g.2938.peg.540) or (kb|g.2938.peg.749)) | -
Lysophospholipase L1 (2-acylglycerophosphotidate, n-C16:0) (periplasm) | H2O + 1-hexadecanoyl-sn-glycerol 3-phosphate <=> H+ + Glycerol-3-phosphate + Palmitate | cytosol_0 | 3.1.1.5 | ((kb|g.2938.peg.905) or (kb|g.2938.peg.916) or (kb|g.2938.peg.573)) or ((kb|g.2938.peg.1086) or (kb|g.2938.peg.540) or (kb|g.2938.peg.749)) | -
Lysophospholipase L2 (2-acylglycerophosphotidate, n-C16:1) | H2O + 2-hexadec-9-enoyl-sn-glycerol 3-phosphate <=> H+ + Glycerol-3-phosphate + hexadecenoate | cytosol_0 | 3.1.1.5 | ((kb|g.2938.peg.905) or (kb|g.2938.peg.916) or (kb|g.2938.peg.573)) or ((kb|g.2938.peg.1086) or (kb|g.2938.peg.540) or (kb|g.2938.peg.749)) | -
glycerol-3-phosphate dehydrogenase (menaquinone-8) | Glycerol-3-phosphate + Menaquinone 8 => Glycerone-phosphate + Menaquinol 8 | cytosol_0 | 1.1.99.5 | (kb|g.2938.peg.214) and (kb|g.2938.peg.421) | -
Trimethylamine N-oxide reductase (menaquinol 8) | H+ + (CH3)3NO + Menaquinol 8 <=> H2O + (CH3)3N + Menaquinone 8 | cytosol_0 | - | (kb|g.2938.peg.338) and (kb|g.2938.peg.892) and (kb|g.2938.peg.723) | -
Trimethylamine N-oxide reductase (demethylmenaquinol 8) | H+ + (CH3)3NO + 2-Demethylmenaquinol 8 <=> H2O + (CH3)3N + 2-Demethylmenaquinone 8 | cytosol_0 | - | (kb|g.2938.peg.338) and (kb|g.2938.peg.892) and (kb|g.2938.peg.723) | -
NADH dehydrogenase (demethylmenaquinone-8 & 0 protons) | NADH + H+ + 2-Demethylmenaquinone 8 => NAD + 2-Demethylmenaquinol 8 | cytosol_0 | 1.6.5.2, 1.6.5.3 | kb|g.2938.peg.2335 | -
Dimethyl sulfoxide reductase (Demethylmenaquinol 8) | DMSO + 2-Demethylmenaquinol 8 <=> H2O + Methyl sulfide + 2-Demethylmenaquinone 8 | cytosol_0 | - | (kb|g.2938.peg.338) and (kb|g.2938.peg.892) and (kb|g.2938.peg.723) | -
Dimethyl sulfoxide reductase (Menaquinol 8) | DMSO + Menaquinol 8 <=> H2O + Methyl sulfide + Menaquinone 8 | cytosol_0 | - | (kb|g.2938.peg.338) and (kb|g.2938.peg.892) and (kb|g.2938.peg.723) | -
fumarate reductase | Fumarate + Menaquinol 8 <=> Succinate + Menaquinone 8 | cytosol_0 | 1.3.99.1 | (((kb|g.2938.peg.606) or (kb|g.2938.peg.1712)) and ((kb|g.2938.peg.498) or (kb|g.2938.peg.1765))) or ((kb|g.2938.peg.498) or (kb|g.2938.peg.1765)) | -
fumarate reductase | Fumarate + 2-Demethylmenaquinol 8 <=> Succinate + 2-Demethylmenaquinone 8 | cytosol_0 | 1.3.99.1 | (((kb|g.2938.peg.606) or (kb|g.2938.peg.1712)) and ((kb|g.2938.peg.498) or (kb|g.2938.peg.1765))) or ((kb|g.2938.peg.498) or (kb|g.2938.peg.1765)) | -
S-adenosylmethione:2-demethylmenaquinone methyltransferase | S-Adenosyl-L-methionine + 2-Demethylmenaquinone 8 => S-Adenosyl-homocysteine + H+ + Menaquinone 8 | cytosol_0 | - | kb|g.2938.peg.1372 | -
S-adenosyl-L-methionine:cobalt-factor-II C20-methyltransferase | S-Adenosyl-L-methionine + Cobalt-precorrin 2 <=> S-Adenosyl-homocysteine + H+ + Cobalt-precorrin 3 | cytosol_0 | 2.1.1.151 | kb|g.2938.peg.542 | -
S-adenosylmethione:2-demthylmenaquinone methyltransferase (menaquinone 7) | S-Adenosyl-homocysteine + H+ + Menaquinone 7 => S-Adenosyl-L-methionine + 2dmmq7 | cytosol_0 | - | unknown gene | -
Biotin synthase | S-Adenosyl-L-methionine + S + Dethiobiotin => L-Methionine + H+ + BIOT + 5'-Deoxyadenosine | cytosol_0 | 2.8.1.6 | kb|g.2938.peg.913 | -
aminopeptidase | H2O + H+ + met-L-ala-L <=> L-Alanine + L-Methionine | cytosol_0 | - | ((kb|g.2938.peg.1641) or (kb|g.2938.peg.739)) or (kb|g.2938.peg.1203) or ((kb|g.2938.peg.1646) or (kb|g.2938.peg.1565)) or (kb|g.2938.peg.35) or (kb|g.2938.peg.35) | -
aminopeptidase | H2O + ala-L-Thr-L <=> L-Alanine + L-Threonine | cytosol_0 | - | (kb|g.2938.peg.35) or ((kb|g.2938.peg.1646) or (kb|g.2938.peg.1565)) or (kb|g.2938.peg.35) or ((kb|g.2938.peg.1641) or (kb|g.2938.peg.739)) or (kb|g.2938.peg.1203) | -
aminopeptidase | H2O + ala-L-glu-L <=> L-Glutamate + L-Alanine | cytosol_0 | - | (kb|g.2938.peg.35) or ((kb|g.2938.peg.1646) or (kb|g.2938.peg.1565)) or (kb|g.2938.peg.35) or ((kb|g.2938.peg.1641) or (kb|g.2938.peg.739)) or (kb|g.2938.peg.1203) | -
aminopeptidase | H2O + gly-glu-L <=> L-Glutamate + Glycine | cytosol_0 | - | (kb|g.2938.peg.35) or ((kb|g.2938.peg.1646) or (kb|g.2938.peg.1565)) or (kb|g.2938.peg.35) or ((kb|g.2938.peg.1641) or (kb|g.2938.peg.739)) or (kb|g.2938.peg.1203) | -
4-Hydroxy-L-glutamate:2-oxoglutarate aminotransferase | 2-Oxoglutarate + 4-Hydroxy-L-glutamate <=> L-Glutamate + 4-Hydroxy-2-oxoglutarate | cytosol_0 | 2.6.1.23 | (kb|g.2938.peg.1456) or (kb|g.2938.peg.1235) | -
10-Formyltetrahydrofolate:L-glutamate ligase (ADP-forming) | ATP + L-Glutamate + 10-Formyltetrahydrofolate => ADP + Phosphate + H+ + 10-Formyl-THF-L-glutamate | cytosol_0 | 6.3.2.12, 6.3.2.17 | (kb|g.2938.peg.1732) and (kb|g.2938.peg.1732) | -
Hydrogenobyrinate  <=> Hydrogenobyrinate a,c diamide | 2 ADP + PPi + 2 L-Glutamate + Hydrogenobyrinate diamide => H2O + 2 ATP + 2 L-Glutamine + Hydrogenobyrinate | cytosol_0 | - | unknown gene | -
aminopeptidase | H2O + Gly-Gln <=> Glycine + L-Glutamine | cytosol_0 | 3.4.13.18 | (kb|g.2938.peg.35) or ((kb|g.2938.peg.1646) or (kb|g.2938.peg.1565)) or (kb|g.2938.peg.35) or ((kb|g.2938.peg.1641) or (kb|g.2938.peg.739)) or (kb|g.2938.peg.1203) | -
aminopeptidase | H2O + gly-asp-L <=> Glycine + L-Aspartate | cytosol_0 | 3.4.13.18 | (kb|g.2938.peg.35) or ((kb|g.2938.peg.1646) or (kb|g.2938.peg.1565)) or (kb|g.2938.peg.35) or ((kb|g.2938.peg.1641) or (kb|g.2938.peg.739)) or (kb|g.2938.peg.1203) | -
Gly-Cys aminopeptidase | H2O + Gly-Cys <=> Glycine + L-Cysteine | cytosol_0 | 3.4.11.2 | (kb|g.2938.peg.35) or ((kb|g.2938.peg.1646) or (kb|g.2938.peg.1565)) or (kb|g.2938.peg.35) or ((kb|g.2938.peg.1641) or (kb|g.2938.peg.739)) or (kb|g.2938.peg.1203) | -
aminopeptidase | H2O + gly-asn-L <=> Glycine + L-Asparagine | cytosol_0 | - | (kb|g.2938.peg.35) or ((kb|g.2938.peg.1646) or (kb|g.2938.peg.1565)) or (kb|g.2938.peg.35) or ((kb|g.2938.peg.1641) or (kb|g.2938.peg.739)) or (kb|g.2938.peg.1203) | -
Gly-Leu aminopeptidase | H2O + Gly-Leu <=> Glycine + L-Leucine | cytosol_0 | 3.4.11.2 | (kb|g.2938.peg.35) or ((kb|g.2938.peg.1646) or (kb|g.2938.peg.1565)) or (kb|g.2938.peg.35) or ((kb|g.2938.peg.1641) or (kb|g.2938.peg.739)) or (kb|g.2938.peg.1203) | -
aminopeptidase | H2O + L-alanylglycine <=> Glycine + L-Alanine | cytosol_0 | 3.4.13.18 | (kb|g.2938.peg.35) or ((kb|g.2938.peg.1646) or (kb|g.2938.peg.1565)) or (kb|g.2938.peg.35) or ((kb|g.2938.peg.1641) or (kb|g.2938.peg.739)) or (kb|g.2938.peg.1203) | -
Gly-Phe aminopeptidase | H2O + Gly-Phe <=> Glycine + L-Phenylalanine | cytosol_0 | 3.4.11.2 | (kb|g.2938.peg.35) or ((kb|g.2938.peg.1646) or (kb|g.2938.peg.1565)) or (kb|g.2938.peg.35) or ((kb|g.2938.peg.1641) or (kb|g.2938.peg.739)) or (kb|g.2938.peg.1203) | -
Gly-Try aminopeptidase | H2O + Gly-Tyr <=> Glycine + L-Tyrosine | cytosol_0 | 3.4.11.2 | (kb|g.2938.peg.35) or ((kb|g.2938.peg.1646) or (kb|g.2938.peg.1565)) or (kb|g.2938.peg.35) or ((kb|g.2938.peg.1641) or (kb|g.2938.peg.739)) or (kb|g.2938.peg.1203) | -
aminopeptidase | H2O + Gly-Met <=> Glycine + L-Methionine | cytosol_0 | 3.4.13.18 | (kb|g.2938.peg.35) or ((kb|g.2938.peg.1646) or (kb|g.2938.peg.1565)) or (kb|g.2938.peg.35) or ((kb|g.2938.peg.1641) or (kb|g.2938.peg.739)) or (kb|g.2938.peg.1203) | -
thiazole phosphate synthesis | ATP + L-Tyrosine + L-Cysteine + 1-deoxy-D-xylulose5-phosphate => H2O + CO2 + PPi + AMP + L-Alanine + 4-Methyl-5--2-phosphoethyl-thiazole + 4-Hydroxy-benzylalcohol | cytosol_0 | - | (kb|g.2938.peg.548) and (kb|g.2938.peg.115) and (kb|g.2938.peg.110) and unknown genes | -
aminopeptidase | H2O + ala-L-asp-L <=> L-Alanine + L-Aspartate | cytosol_0 | 3.4.13.18 | (kb|g.2938.peg.35) or ((kb|g.2938.peg.1646) or (kb|g.2938.peg.1565)) or (kb|g.2938.peg.35) or ((kb|g.2938.peg.1641) or (kb|g.2938.peg.739)) or (kb|g.2938.peg.1203) | -
aminopeptidase | H2O + Ala-His <=> L-Alanine + L-Histidine | cytosol_0 | 3.4.13.18 | (kb|g.2938.peg.35) or ((kb|g.2938.peg.1646) or (kb|g.2938.peg.1565)) or (kb|g.2938.peg.35) or ((kb|g.2938.peg.1641) or (kb|g.2938.peg.739)) or (kb|g.2938.peg.1203) | -
aminopeptidase | H2O + Ala-Gln <=> L-Alanine + L-Glutamine | cytosol_0 | 3.4.13.18 | (kb|g.2938.peg.35) or ((kb|g.2938.peg.1646) or (kb|g.2938.peg.1565)) or (kb|g.2938.peg.35) or ((kb|g.2938.peg.1641) or (kb|g.2938.peg.739)) or (kb|g.2938.peg.1203) | -
DHNAOT7 | NADH + CO2 + PPi + 2dmmq7 => NAD + 1-4-Dihydroxy-2-naphthoate + all-trans-Heptaprenyl diphosphate | cytosol_0 | - | unknown gene | -
O-Succinylbenzoyl-CoA 1,4-dihydroxy-2-naphthoate-lyase | Succinylbenzoyl-CoA <=> CoA + 1-4-Dihydroxy-2-naphthoate | cytosol_0 | 4.1.3.36 | kb|g.2938.peg.1719 | -
rxn12008 | Isopentenyldiphosphate + all-trans-Heptaprenyl diphosphate => PPi + Farnesylfarnesylgeraniol | cytosol_0 | 2.5.1.- | unknown gene | -
NADH dehydrogenase (menaquinone-8 & 0 protons) | NADH + H+ + Menaquinone 8 => NAD + Menaquinol 8 | cytosol_0 | 1.6.5.3 | kb|g.2938.peg.2335 | -
L-Lactate dehydrogenase (menaquinone) | L-Lactate + Menaquinone 8 => Pyruvate + Menaquinol 8 | cytosol_0 | 1.1.2.3 | (kb|g.2938.peg.1212) or (kb|g.2938.peg.1137) or (kb|g.2938.peg.2101) | -
rxn05938 | CO2 + Acetyl-CoA + H+ + Reducedferredoxin <=> CoA + Pyruvate + Oxidizedferredoxin | cytosol_0 | 1.2.7.1 | kb|g.2938.peg.2074 | -
2-Acetolactate pyruvate-lyase (carboxylating) | TPP + ALCTT <=> Pyruvate + 2-Hydroxyethyl-ThPP | cytosol_0 | 2.2.1.6 | (kb|g.2938.peg.373) and (kb|g.2938.peg.8) | -
3-Deoxy-D-manno-octulosonate D-arabinose-lyase | Pyruvate + D-Arabinose => KDO | cytosol_0 | 4.1.2.23 | unknown gene | -
(S)-2-Aceto-2-hydroxybutanoate pyruvate-lyase (carboxylating) | 2-Oxobutyrate + 2-Hydroxyethyl-ThPP <=> TPP + 2-Aceto-2-hydroxybutanoate | cytosol_0 | 2.2.1.6 | (kb|g.2938.peg.373) and (kb|g.2938.peg.8) | -
2-oxoglutarate synthase (rev) | CO2 + H+ + Succinyl-CoA + Reducedferredoxin <=> CoA + 2-Oxoglutarate + Oxidizedferredoxin | cytosol_0 | 1.2.7.3 | (kb|g.2938.peg.765) or (kb|g.2938.peg.883) | -
dihydroorotic acid (menaquinone-8) | S-Dihydroorotate + Menaquinone 8 => Orotate + Menaquinol 8 | cytosol_0 | 1.3.3.1 | (kb|g.2938.peg.1453) and (kb|g.2938.peg.1071) | -
Lysophospholipase L1 (2-acylglycerophosphotidate, n-C18:1) (periplasm) | H2O + 1-octadec-11-enoyl-sn-glycerol 3-phosphate <=> H+ + Glycerol-3-phosphate + octadecenoate | cytosol_0 | 3.1.1.5 | ((kb|g.2938.peg.905) or (kb|g.2938.peg.916) or (kb|g.2938.peg.573)) or ((kb|g.2938.peg.1086) or (kb|g.2938.peg.540) or (kb|g.2938.peg.749)) | -
Phosphatidylglycerol synthase (n-C14:1) | Glycerol-3-phosphate + CDP-1,2-ditetradec-7-enoylglycerol <=> CMP + Phosphatidylglycerophosphate ditetradec-7-enoyl | cytosol_0 | 2.7.8.5 | (kb|g.2938.peg.1941) or (kb|g.2938.peg.2072) or (kb|g.2938.peg.1483) | -
Phosphatidylglycerol synthase (n-C18:0) | Glycerol-3-phosphate + CDP-1,2-dioctadecanoylglycerol <=> CMP + Phosphatidylglycerophosphate dioctadecanoyl | cytosol_0 | 2.7.8.5 | (kb|g.2938.peg.1941) or (kb|g.2938.peg.2072) or (kb|g.2938.peg.1483) | -
phosphatidylglycerol phosphate phosphatase (n-C18:0) | H2O + Phosphatidylglycerophosphate dioctadecanoyl => Phosphate + H+ + Phosphatidylglycerol dioctadecanoyl | cytosol_0 | 3.1.3.27 | unknown gene | -
stearoyl-cardiolipin synthase | 2 Phosphatidylglycerol dioctadecanoyl => Glycerol + Stearoylcardiolipin (B. subtilis) | cytosol_0 | - | unknown gene | -
Lysophospholipase L2 (2-acylglycerophosphotidate, n-C14:0) | H2O + 2-tetradecanoyl-sn-glycerol 3-phosphate <=> H+ + Glycerol-3-phosphate + Myristic acid | cytosol_0 | 3.1.1.5 | ((kb|g.2938.peg.905) or (kb|g.2938.peg.916) or (kb|g.2938.peg.573)) or ((kb|g.2938.peg.1086) or (kb|g.2938.peg.540) or (kb|g.2938.peg.749)) | -
isohexadecanoyl-CDPdiacylglycerol:sn-glycerol-3-phosphate 3-phosphatidyltransferase | Glycerol-3-phosphate + CDP-1,2-diisohexadecanoylglycerol <=> CMP + Diisohexadecanoylphosphatidylglycerophosphate | cytosol_0 | 2.7.8.5 | (kb|g.2938.peg.1941) or (kb|g.2938.peg.2072) or (kb|g.2938.peg.1483) | -
Phosphatidylglycerol synthase (n-C12:0) | Glycerol-3-phosphate + CDP-1,2-didodecanoylglycerol <=> CMP + Phosphatidylglycerophosphate didodecanoyl | cytosol_0 | 2.7.8.5 | (kb|g.2938.peg.1941) or (kb|g.2938.peg.2072) or (kb|g.2938.peg.1483) | -
isotetradecanoyl-CDPdiacylglycerol:sn-glycerol-3-phosphate 3-phosphatidyltransferase | Glycerol-3-phosphate + CDP-1,2-diisotetradecanoylglycerol <=> CMP + Diisotetradecanoylphosphatidylglycerophosphate | cytosol_0 | 2.7.8.5 | (kb|g.2938.peg.1941) or (kb|g.2938.peg.2072) or (kb|g.2938.peg.1483) | -
Lysophospholipase L1 (2-acylglycerophosphotidate, n-C12:0) (periplasm) | H2O + 1-dodecanoyl-sn-glycerol 3-phosphate <=> H+ + Glycerol-3-phosphate + ddca | cytosol_0 | 3.1.1.5 | ((kb|g.2938.peg.905) or (kb|g.2938.peg.916) or (kb|g.2938.peg.573)) or ((kb|g.2938.peg.1086) or (kb|g.2938.peg.540) or (kb|g.2938.peg.749)) | -
Lysophospholipase L1 (2-acylglycerophosphotidate, n-C18:0) (periplasm) | H2O + 1-octadecanoyl-sn-glycerol 3-phosphate <=> H+ + Glycerol-3-phosphate + ocdca | cytosol_0 | 3.1.1.5 | ((kb|g.2938.peg.905) or (kb|g.2938.peg.916) or (kb|g.2938.peg.573)) or ((kb|g.2938.peg.1086) or (kb|g.2938.peg.540) or (kb|g.2938.peg.749)) | -
Lysophospholipase L2 (2-acylglycerophosphotidate, n-C16:0) | H2O + 2-hexadecanoyl-sn-glycerol 3-phosphate <=> H+ + Glycerol-3-phosphate + Palmitate | cytosol_0 | 3.1.1.5 | ((kb|g.2938.peg.905) or (kb|g.2938.peg.916) or (kb|g.2938.peg.573)) or ((kb|g.2938.peg.1086) or (kb|g.2938.peg.540) or (kb|g.2938.peg.749)) | -
Phosphatidylglycerol synthase (n-C16:1) | Glycerol-3-phosphate + CDP-1,2-dihexadec-9-enoylglycerol <=> CMP + Phosphatidylglycerophosphate dihexadec-9-enoyl | cytosol_0 | 2.7.8.5 | (kb|g.2938.peg.1941) or (kb|g.2938.peg.2072) or (kb|g.2938.peg.1483) | -
Phosphatidylglycerol synthase (n-C14:0) | Glycerol-3-phosphate + CDP-1,2-ditetradecanoylglycerol <=> CMP + Phosphatidylglycerophosphate ditetradecanoyl | cytosol_0 | 2.7.8.5 | (kb|g.2938.peg.1941) or (kb|g.2938.peg.2072) or (kb|g.2938.peg.1483) | -
Lysophospholipase L1 (2-acylglycerophosphotidate, n-C14:0) (periplasm) | H2O + 1-tetradecanoyl-sn-glycerol 3-phosphate <=> H+ + Glycerol-3-phosphate + Myristic acid | cytosol_0 | 3.1.1.5 | ((kb|g.2938.peg.905) or (kb|g.2938.peg.916) or (kb|g.2938.peg.573)) or ((kb|g.2938.peg.1086) or (kb|g.2938.peg.540) or (kb|g.2938.peg.749)) | -
isopentadecanoyl-CDPdiacylglycerol:sn-glycerol-3-phosphate 3-phosphatidyltransferase | Glycerol-3-phosphate + CDP-1,2-diisopentadecanoylglycerol <=> CMP + Diisopentadecanoylphosphatidylglycerophosphate | cytosol_0 | 2.7.8.5 | (kb|g.2938.peg.1941) or (kb|g.2938.peg.2072) or (kb|g.2938.peg.1483) | -
anteisoheptadecanoyl-CDPdiacylglycerol:sn-glycerol-3-phosphate 3-phosphatidyltransferase | Glycerol-3-phosphate + CDP-1,2-dianteisoheptadecanoylglycerol <=> CMP + Dianteisoheptadecanoylphosphatidylglycerophosphate | cytosol_0 | 2.7.8.5 | (kb|g.2938.peg.1941) or (kb|g.2938.peg.2072) or (kb|g.2938.peg.1483) | -
anteisoheptadecanoyl-Phosphatidylglycerophosphate phosphohydrolase | H2O + Dianteisoheptadecanoylphosphatidylglycerophosphate => Phosphate + H+ + Dianteisoheptadecanoylphosphatidylglycerol | cytosol_0 | 3.1.3.27 | unknown gene | -
anteisoheptadecanoyl-cardiolipin synthase | 2 Dianteisoheptadecanoylphosphatidylglycerol => Glycerol + Anteisoheptadecanoylcardiolipin (B. subtilis) | cytosol_0 | - | unknown gene | -
isoheptadecanoyl-glycerol-3-phosphate O-acyltransferase | Glycerol-3-phosphate + fa11coa => CoA + 1-isoheptadecanoyl-sn-glycerol 3-phosphate | cytosol_0 | 2.3.1.15 | unknown gene | -
isoheptadecanoyl-1-acylglycerol-3-phosphate O-acyltransferase | fa11coa + 1-isoheptadecanoyl-sn-glycerol 3-phosphate => CoA + 1,2-diisoheptadecanoyl-sn-glycerol 3-phosphate | cytosol_0 | 2.3.1.51 | (kb|g.2938.peg.46) or (kb|g.2938.peg.1363) or (kb|g.2938.peg.1948) | -
isoheptadecanoyl-phosphatidate cytidylyltransferase | CTP + 1,2-diisoheptadecanoyl-sn-glycerol 3-phosphate <=> PPi + CDP-1,2-diisoheptadecanoylglycerol | cytosol_0 | 2.7.7.41 | kb|g.2938.peg.1426 | -
isoheptadecanoyl-CDPdiacylglycerol-serine O-phosphatidyltransferase | L-Serine + CDP-1,2-diisoheptadecanoylglycerol => CMP + H+ + Diisoheptadecanoylphosphatidylserine | cytosol_0 | 2.7.8.8 | unknown gene | -
isoheptadecanoyl-phosphatidylserine decarboxylase | 2 H+ + Diisoheptadecanoylphosphatidylserine => CO2 + Diisoheptadecanoylphosphatidylethanolamine | cytosol_0 | 4.1.1.65 | unknown gene | -
anteisoheptadecanoyl-glycerol-3-phosphate O-acyltransferase | Glycerol-3-phosphate + fa12coa => CoA + 1-anteisoheptadecanoyl-sn-glycerol 3-phosphate | cytosol_0 | 2.3.1.15 | unknown gene | -
anteisoheptadecanoyl-1-acylglycerol-3-phosphate O-acyltransferase | fa12coa + 1-anteisoheptadecanoyl-sn-glycerol 3-phosphate => CoA + 1,2-dianteisoheptadecanoyl-sn-glycerol 3-phosphate | cytosol_0 | 2.3.1.51 | (kb|g.2938.peg.46) or (kb|g.2938.peg.1363) or (kb|g.2938.peg.1948) | -
anteisoheptadecanoyl-phosphatidate cytidylyltransferase | CTP + 1,2-dianteisoheptadecanoyl-sn-glycerol 3-phosphate <=> PPi + CDP-1,2-dianteisoheptadecanoylglycerol | cytosol_0 | 2.7.7.41 | kb|g.2938.peg.1426 | -
anteisoheptadecanoyl-CDPdiacylglycerol-serine O-phosphatidyltransferase | L-Serine + CDP-1,2-dianteisoheptadecanoylglycerol => CMP + H+ + Dianteisoheptadecanoylphosphatidylserine | cytosol_0 | 2.7.8.8 | unknown gene | -
anteisoheptadecanoyl-phosphatidylserine decarboxylase | 2 H+ + Dianteisoheptadecanoylphosphatidylserine => CO2 + Dianteisoheptadecanoylphosphatidylethanolamine | cytosol_0 | 4.1.1.65 | unknown gene | -
Lysophospholipase L1 (2-acylglycerophosphoglycerol, n-C14:0) (periplasm) | H2O + 1-Acyl-sn-glycero-3-phosphoglycerol tetradecanoyl <=> H+ + Glycerophosphoglycerol + Myristic acid | cytosol_0 | 3.1.1.5 | ((kb|g.2938.peg.905) or (kb|g.2938.peg.916) or (kb|g.2938.peg.573)) or ((kb|g.2938.peg.1086) or (kb|g.2938.peg.540) or (kb|g.2938.peg.749)) | -
Lysophospholipase L1 (2-acylglycerophosphoglycerol, n-C18:0) (periplasm) | H2O + 1-Acyl-sn-glycero-3-phosphoglycerol octadecanoyl <=> H+ + ocdca + Glycerophosphoglycerol | cytosol_0 | 3.1.1.5 | ((kb|g.2938.peg.905) or (kb|g.2938.peg.916) or (kb|g.2938.peg.573)) or ((kb|g.2938.peg.1086) or (kb|g.2938.peg.540) or (kb|g.2938.peg.749)) | -
Lysophospholipase L2 (2-acylglycerophosphoglycerol, n-C18:0) | H2O + 2-Acyl-sn-glycero-3-phosphoglycerol octadecanoyl <=> H+ + ocdca + Glycerophosphoglycerol | cytosol_0 | 3.1.1.5 | ((kb|g.2938.peg.905) or (kb|g.2938.peg.916) or (kb|g.2938.peg.573)) or ((kb|g.2938.peg.1086) or (kb|g.2938.peg.540) or (kb|g.2938.peg.749)) | -
Lysophospholipase L2 (2-acylglycerophosphoethanolamine, n-C18:0) | H2O + 2-Acyl-sn-glycero-3-phosphoethanolamine (n-C18:0) <=> H+ + Glycerophosphoethanolamine + ocdca | cytosol_0 | 3.1.1.5 | ((kb|g.2938.peg.905) or (kb|g.2938.peg.916) or (kb|g.2938.peg.573)) or ((kb|g.2938.peg.1086) or (kb|g.2938.peg.540) or (kb|g.2938.peg.749)) | -
Lysophospholipase L1 (2-acylglycerophosphoethanolamine, n-C16:1) (periplasm) | H2O + 1-Acyl-sn-glycero-3-phosphoethanolamine hexadec-9-enoyl <=> H+ + Glycerophosphoethanolamine + hexadecenoate | cytosol_0 | 3.1.1.5 | ((kb|g.2938.peg.905) or (kb|g.2938.peg.916) or (kb|g.2938.peg.573)) or ((kb|g.2938.peg.1086) or (kb|g.2938.peg.540) or (kb|g.2938.peg.749)) | -
Lysophospholipase L1 (2-acylglycerophosphoethanolamine, n-C18:1) (periplasm) | H2O + L-2-Lysophosphatidylethanolamine <=> H+ + Glycerophosphoethanolamine + octadecenoate | cytosol_0 | 3.1.1.5 | ((kb|g.2938.peg.905) or (kb|g.2938.peg.916) or (kb|g.2938.peg.573)) or ((kb|g.2938.peg.1086) or (kb|g.2938.peg.540) or (kb|g.2938.peg.749)) | -
Lysophospholipase L2 (2-acylglycerophosphoethanolamine, n-C18:1) | H2O + 2-Acyl-sn-glycero-3-phosphoethanolamine octadec-11-enoyl <=> H+ + Glycerophosphoethanolamine + octadecenoate | cytosol_0 | 3.1.1.5 | ((kb|g.2938.peg.905) or (kb|g.2938.peg.916) or (kb|g.2938.peg.573)) or ((kb|g.2938.peg.1086) or (kb|g.2938.peg.540) or (kb|g.2938.peg.749)) | -
Lysophospholipase L1 (2-acylglycerophosphoethanolamine, n-C12:0) (periplasm) | H2O + 1-Acyl-sn-glycero-3-phosphoethanolamine dodecanoyl <=> H+ + Glycerophosphoethanolamine + ddca | cytosol_0 | 3.1.1.5 | ((kb|g.2938.peg.905) or (kb|g.2938.peg.916) or (kb|g.2938.peg.573)) or ((kb|g.2938.peg.1086) or (kb|g.2938.peg.540) or (kb|g.2938.peg.749)) | -
Lysophospholipase L1 (2-acylglycerophosphoethanolamine, n-C16:0) (periplasm) | H2O + 1-Acyl-sn-glycero-3-phosphoethanolamine hexadecanoyl <=> H+ + Palmitate + Glycerophosphoethanolamine | cytosol_0 | 3.1.1.5 | ((kb|g.2938.peg.905) or (kb|g.2938.peg.916) or (kb|g.2938.peg.573)) or ((kb|g.2938.peg.1086) or (kb|g.2938.peg.540) or (kb|g.2938.peg.749)) | -
Lysophospholipase L2 (2-acylglycerophosphoethanolamine, n-C16:0) | H2O + 2-Acyl-sn-glycero-3-phosphoethanolamine (n-C16:0) <=> H+ + Palmitate + Glycerophosphoethanolamine | cytosol_0 | 3.1.1.5 | ((kb|g.2938.peg.905) or (kb|g.2938.peg.916) or (kb|g.2938.peg.573)) or ((kb|g.2938.peg.1086) or (kb|g.2938.peg.540) or (kb|g.2938.peg.749)) | -
Lysophospholipase L2 (2-acylglycerophosphoglycerol, n-C16:0) | H2O + 2-Acyl-sn-glycero-3-phosphoglycerol hexadecanoyl <=> H+ + Palmitate + Glycerophosphoglycerol | cytosol_0 | 3.1.1.5 | ((kb|g.2938.peg.905) or (kb|g.2938.peg.916) or (kb|g.2938.peg.573)) or ((kb|g.2938.peg.1086) or (kb|g.2938.peg.540) or (kb|g.2938.peg.749)) | -
Lysophospholipase L1 (2-acylglycerophosphoglycerol, n-C16:0) (periplasm) | H2O + 1-Acyl-sn-glycero-3-phosphoglycerol hexadecanoyl <=> H+ + Palmitate + Glycerophosphoglycerol | cytosol_0 | 3.1.1.5 | ((kb|g.2938.peg.905) or (kb|g.2938.peg.916) or (kb|g.2938.peg.573)) or ((kb|g.2938.peg.1086) or (kb|g.2938.peg.540) or (kb|g.2938.peg.749)) | -
Lysophospholipase L1 (2-acylglycerophosphoglycerol, n-C12:0) (periplasm) | H2O + 1-Acyl-sn-glycero-3-phosphoglycerol dodecanoyl <=> H+ + ddca + Glycerophosphoglycerol | cytosol_0 | 3.1.1.5 | ((kb|g.2938.peg.905) or (kb|g.2938.peg.916) or (kb|g.2938.peg.573)) or ((kb|g.2938.peg.1086) or (kb|g.2938.peg.540) or (kb|g.2938.peg.749)) | -
Lysophospholipase L2 (2-acylglycerophosphoethanolamine, n-C12:0) | H2O + 2-Acyl-sn-glycero-3-phosphoethanolamine dodecanoyl <=> H+ + Glycerophosphoethanolamine + ddca | cytosol_0 | 3.1.1.5 | ((kb|g.2938.peg.905) or (kb|g.2938.peg.916) or (kb|g.2938.peg.573)) or ((kb|g.2938.peg.1086) or (kb|g.2938.peg.540) or (kb|g.2938.peg.749)) | -
Lysophospholipase L2 (2-acylglycerophosphoethanolamine, n-C16:1) | H2O + 2-Acyl-sn-glycero-3-phosphoethanolamine hexadec-9-enoyl <=> H+ + Glycerophosphoethanolamine + hexadecenoate | cytosol_0 | 3.1.1.5 | ((kb|g.2938.peg.905) or (kb|g.2938.peg.916) or (kb|g.2938.peg.573)) or ((kb|g.2938.peg.1086) or (kb|g.2938.peg.540) or (kb|g.2938.peg.749)) | -
Lysophospholipase L1 (2-acylglycerophosphoethanolamine, n-C14:1) (periplasm) | H2O + 1-Acyl-sn-glycero-3-phosphoethanolamine tetradec-7-enoyl <=> H+ + Glycerophosphoethanolamine + tetradecenoate | cytosol_0 | 3.1.1.5 | ((kb|g.2938.peg.905) or (kb|g.2938.peg.916) or (kb|g.2938.peg.573)) or ((kb|g.2938.peg.1086) or (kb|g.2938.peg.540) or (kb|g.2938.peg.749)) | -
Lysophospholipase L1 (2-acylglycerophosphoethanolamine, n-C14:0) (periplasm) | H2O + 1-Acyl-sn-glycero-3-phosphoethanolamine tetradecanoyl <=> H+ + Glycerophosphoethanolamine + Myristic acid | cytosol_0 | 3.1.1.5 | ((kb|g.2938.peg.905) or (kb|g.2938.peg.916) or (kb|g.2938.peg.573)) or ((kb|g.2938.peg.1086) or (kb|g.2938.peg.540) or (kb|g.2938.peg.749)) | -
Lysophospholipase L2 (2-acylglycerophosphoethanolamine, n-C14:0) | H2O + 2-Acyl-sn-glycero-3-phosphoethanolamine tetradecanoyl <=> H+ + Glycerophosphoethanolamine + Myristic acid | cytosol_0 | 3.1.1.5 | ((kb|g.2938.peg.905) or (kb|g.2938.peg.916) or (kb|g.2938.peg.573)) or ((kb|g.2938.peg.1086) or (kb|g.2938.peg.540) or (kb|g.2938.peg.749)) | -
Lysophospholipase L2 (2-acylglycerophosphoglycerol, n-C14:0) | H2O + 2-Acyl-sn-glycero-3-phosphoglycerol tetradecanoyl <=> H+ + Glycerophosphoglycerol + Myristic acid | cytosol_0 | 3.1.1.5 | ((kb|g.2938.peg.905) or (kb|g.2938.peg.916) or (kb|g.2938.peg.573)) or ((kb|g.2938.peg.1086) or (kb|g.2938.peg.540) or (kb|g.2938.peg.749)) | -
Lysophospholipase L2 (2-acylglycerophosphoglycerol, n-C12:0) | H2O + 2-Acyl-sn-glycero-3-phosphoglycerol dodecanoyl <=> H+ + ddca + Glycerophosphoglycerol | cytosol_0 | 3.1.1.5 | ((kb|g.2938.peg.905) or (kb|g.2938.peg.916) or (kb|g.2938.peg.573)) or ((kb|g.2938.peg.1086) or (kb|g.2938.peg.540) or (kb|g.2938.peg.749)) | -
Lysophospholipase L2 (2-acylglycerophosphoglycerol, n-C16:1) | H2O + 2-Acyl-sn-glycero-3-phosphoglycerol hexadec-9-enoyl <=> H+ + Glycerophosphoglycerol + hexadecenoate | cytosol_0 | 3.1.1.5 | ((kb|g.2938.peg.905) or (kb|g.2938.peg.916) or (kb|g.2938.peg.573)) or ((kb|g.2938.peg.1086) or (kb|g.2938.peg.540) or (kb|g.2938.peg.749)) | -
fatty-acid--CoA ligase (hexadecenoate), peroxisomal | ATP + CoA + H+ + hexadecenoate => PPi + AMP + Hexadecenoyl-CoA | cytosol_0 | - | (kb|g.2938.peg.1933) or (kb|g.2938.peg.1777) or (kb|g.2938.peg.700) | -
fatty-acid--CoA ligase (octadecenoate) | ATP + CoA + H+ + octadecenoate => PPi + AMP + Octadecenoyl-CoA | cytosol_0 | - | (kb|g.2938.peg.1933) or (kb|g.2938.peg.1777) or (kb|g.2938.peg.700) | -
Lactose galactohydrolase | H2O + LACT <=> D-Glucose + Galactose | cytosol_0 | 3.2.1.108, 3.2.1.23 | kb|g.2938.peg.761 | -
Amylomaltase (maltohexaose) | Maltose + Maltohexaose <=> D-Glucose + Maltoheptaose | cytosol_0 | 2.4.1.25 | kb|g.2938.peg.123 | -
beta-glucosidase (methyl-alpha-D-glucoside) | H2O + alpha-Methyl-D-glucoside <=> D-Glucose + Methanol | cytosol_0 | 3.2.1.21 | kb|g.2938.peg.1217 | -
beta-glucosidase | H2O + beta-Methylglucoside <=> D-Glucose + Methanol | cytosol_0 | 3.2.1.21 | kb|g.2938.peg.1217 | -
iron (III) dicitrate transport via ABC system | H2O [cytosol_0] + ATP [cytosol_0] + 2 Citrate [extracellular_0] + fe3 [extracellular_0] => ADP [cytosol_0] + Phosphate [cytosol_0] + H+ [cytosol_0] + 2 Citrate [cytosol_0] + fe3 [cytosol_0] | several | - | (kb|g.2938.peg.1168) or (kb|g.2938.peg.658) | -
citrate hydro-lyase | Citrate <=> Isocitrate | cytosol_0 | 4.2.1.3 | unknown genes and (kb|g.2938.peg.2007) | -
2-Methylpropanoyl-CoA:oxygen 2,3-oxidoreductase | O2 + 2 Isobutyryl-CoA => 2 H2O + 2 Methacrylyl-CoA | cytosol_0 | 1.3.99.2 | kb|g.2938.peg.456 | -
10-methyl-trans-undec-2-enoyl-ACP:NAD+ oxidoreductase (A-specific) | NADH + H+ + 10-methyl-trans-undec-2-enoyl-ACP => NAD + 10-methyl-undecanoyl-ACP | cytosol_0 | 1.3.1.0 | kb|g.2938.peg.1429 | -
10-methyl-undecanoyl-ACP:malonyl-[acyl-carrier-protein] C-acyltransferase (decarboxylating) | H+ + Malonyl-acyl-carrierprotein- + 10-methyl-undecanoyl-ACP => CO2 + ACP + 12-methyl-3-oxo-tridecanoyl-ACP | cytosol_0 | 2.3.1.0 | (kb|g.2938.peg.1583) and (kb|g.2938.peg.1967) | -
2-methylpropionyl-CoA:[acyl-carrier-protein] transferase | Isobutyryl-CoA + ACP <=> CoA + isobutyryl-ACP | cytosol_0 | 2.3.1.0 | kb|g.2938.peg.1812 | -
2-methylpropionyl-ACP:malonyl-[acyl-carrier-protein] C-acyltransferase (decarboxylating) | H+ + Malonyl-acyl-carrierprotein- + isobutyryl-ACP => CO2 + ACP + 4-methyl-3-oxo-pentanoyl-ACP | cytosol_0 | 2.3.1.0 | (kb|g.2938.peg.1583) and (kb|g.2938.peg.1967) | -
13-methyl-tetra-decanoyl-ACP:[acyl-carrier-protein] transferase | CoA + 13-methyl-tetra-decanoyl-ACP <=> fa3coa + ACP | cytosol_0 | 2.3.1.0 | kb|g.2938.peg.1812 | -
isopentadecanoyl-1-acylglycerol-3-phosphate O-acyltransferase | fa3coa + 1-isopentadecanoyl-sn-glycerol 3-phosphate => CoA + 1,2-diisopentadecanoyl-sn-glycerol 3-phosphate | cytosol_0 | 2.3.1.51 | (kb|g.2938.peg.46) or (kb|g.2938.peg.1363) or (kb|g.2938.peg.1948) | -
isopentadecanoyl-phosphatidate cytidylyltransferase | CTP + 1,2-diisopentadecanoyl-sn-glycerol 3-phosphate <=> PPi + CDP-1,2-diisopentadecanoylglycerol | cytosol_0 | 2.7.7.41 | kb|g.2938.peg.1426 | -
14-methyl-hexa-decanoyl-ACP:[acyl-carrier-protein] transferase | CoA + 14-methyl-hexa-decanoyl-ACP <=> fa12coa + ACP | cytosol_0 | 2.3.1.0 | kb|g.2938.peg.1812 | -
stearyl-ACP:[acyl-carrier-protein] transferase | CoA + Octodecanoyl-ACP <=> strcoa + ACP | cytosol_0 | 2.3.1.3 | kb|g.2938.peg.1812 | -
stearoyl-1-acylglycerol-3-phosphate O-acyltransferase | strcoa + 1-octadecanoyl-sn-glycerol 3-phosphate => CoA + 1,2-dioctadecanoyl-sn-glycerol 3-phosphate | cytosol_0 | 2.3.1.51 | (kb|g.2938.peg.46) or (kb|g.2938.peg.1363) or (kb|g.2938.peg.1948) | -
CDP-diacylglycerol synthetase (n-C18:0) | CTP + 1,2-dioctadecanoyl-sn-glycerol 3-phosphate <=> PPi + CDP-1,2-dioctadecanoylglycerol | cytosol_0 | 2.7.7.41 | kb|g.2938.peg.1426 | -
Phosphatidylserine syntase (n-C18:0) | L-Serine + CDP-1,2-dioctadecanoylglycerol => CMP + H+ + phosphatidylserine dioctadecanoyl | cytosol_0 | 2.7.8.8 | unknown gene | -
Phosphatidylserine decarboxylase (n-C18:0) | 2 H+ + phosphatidylserine dioctadecanoyl => CO2 + phosphatidylethanolamine dioctadecanoyl | cytosol_0 | 4.1.1.65 | unknown gene | -
3-methylbutanoyl-CoA:[acyl-carrier-protein] transferase | Isovaleryl-CoA + ACP <=> CoA + isovaleryl-ACP | cytosol_0 | 2.3.1.0 | kb|g.2938.peg.1812 | -
3-methylbutanoyl-ACP:malonyl-[acyl-carrier-protein] C-acyltransferase (decarboxylating) | H+ + Malonyl-acyl-carrierprotein- + isovaleryl-ACP => CO2 + ACP + 5-methyl-3-oxo-hexanoyl-ACP | cytosol_0 | 2.3.1.0 | (kb|g.2938.peg.1583) and (kb|g.2938.peg.1967) | -
14-methyl-pentadecanoyl-ACP:[acyl-carrier-protein] transferase | CoA + 14-methyl-pentadecanoyl-ACP <=> fa6coa + ACP | cytosol_0 | 2.3.1.0 | kb|g.2938.peg.1812 | -
isohexadecanoyl-1-acylglycerol-3-phosphate O-acyltransferase | fa6coa + 1-isohexadecanoyl-sn-glycerol 3-phosphate => CoA + 1,2-diisohexadecanoyl-sn-glycerol 3-phosphate | cytosol_0 | 2.3.1.51 | (kb|g.2938.peg.46) or (kb|g.2938.peg.1363) or (kb|g.2938.peg.1948) | -
isohexadecanoyl-phosphatidate cytidylyltransferase | CTP + 1,2-diisohexadecanoyl-sn-glycerol 3-phosphate <=> PPi + CDP-1,2-diisohexadecanoylglycerol | cytosol_0 | 2.7.7.41 | kb|g.2938.peg.1426 | -